Cardiolipin Biosynthesis CL(13:0/18:0/i-18:0/a-25:0) (SMP0622562)

Organism: Rattus norvegicus
Category: Metabolite Pathway / Metabolic
Propagated by homology from SMP0195547

Description
Cardiolipin (CL) is an important component of the inner mitochondrial membrane where it constitutes about 20% of the total lipid composition. It is essential for the optimal function of numerous enzymes that are involved in mitochondrial energy metabolism (Wikipedia). Cardiolipin biosynthesis occurs mainly in the mitochondria, but there also exists an alternative synthesis route for CDP-diacylglycerol that takes place in the endoplasmic reticulum. This second route may supplement this pathway. All membrane-localized enzymes are coloured dark green in the image. First, dihydroxyacetone phosphate (or glycerone phosphate) from glycolysis is used by the cytosolic enzyme glycerol-3-phosphate dehydrogenase [NAD(+)] to synthesize sn-glycerol 3-phosphate. Second, the mitochondrial outer membrane enzyme glycerol-3-phosphate acyltransferase esterifies an acyl-group to the sn-1 position of sn-glycerol 3-phosphate to form 1-acyl-sn-glycerol 3-phosphate (lysophosphatidic acid or LPA). Third, the enzyme 1-acyl-sn-glycerol-3-phosphate acyltransferase converts LPA into phosphatidic acid (PA or 1,2-diacyl-sn-glycerol 3-phosphate) by esterifying an acyl-group to the sn-2 position of the glycerol backbone. PA is then transferred to the inner mitochondrial membrane to continue cardiolipin synthesis. Fourth, magnesium-dependent phosphatidate cytidylyltransferase catalyzes the conversion of PA into CDP-diacylglycerol. Fifth, CDP-diacylglycerol--glycerol-3-phosphate 3-phosphatidyltransferase synthesizes phosphatidylglycerophosphate (PGP). Sixth, phosphatidylglycerophosphatase and protein-tyrosine phosphatase dephosphorylates PGP to form phosphatidylglycerol (PG). Last, cardiolipin synthase catalyzes the synthesis of cardiolipin by transferring a phosphatidyl group from a second CDP-diacylglycerol to PG. It requires a divalent metal cation cofactor.

References
PMID 15057822, PMID 22673903, PMID 15489334, PMID 15632090